A KEGG organism pathway
Organism: Mycobacterium tuberculosis KZN 1435 (Prokaryotes > Bacteria > Actinomycetota > Mycobacterium)
Derived from the reference map by orthology, which does not show that the pathway is active here.

Reaction sequence 1:
1. beta-D-Glucose 6-phosphate => D-Glucono-1,5-lactone 6-phosphate. beta-D-Glucose 6-phosphate + NADP+ <=> D-Glucono-1,5-lactone 6-phosphate + NADPH + H+ (R02736, EC 1.1.1.363, 1.1.1.49). Catalysed by glucose-6-phosphate 1-dehydrogenase: TBMG_02534, TBMG_02861. Alternatively: beta-D-Glucose 6-phosphate + NAD+ <=> D-Glucono-1,5-lactone 6-phosphate + NADH + H+ (R10907, EC 1.1.1.363). Catalysed by glucose-6-phosphate 1-dehydrogenase: TBMG_02534, TBMG_02861.
2. D-Glucono-1,5-lactone 6-phosphate => 6-Phospho-D-gluconate. D-Glucono-1,5-lactone 6-phosphate + H2O <=> 6-Phospho-D-gluconate (R02035, EC 3.1.1.31). Catalysed by 6-phosphogluconolactonase: TBMG_02536.
3. 6-Phospho-D-gluconate => D-Ribulose 5-phosphate. 6-Phospho-D-gluconate + NADP+ <=> D-Ribulose 5-phosphate + CO2 + NADPH + H+ (R01528, EC 1.1.1.44). Catalysed by 6-phosphogluconate dehydrogenase: TBMG_02150, TBMG_02860. Alternatively: 6-Phospho-D-gluconate + NAD+ <=> D-Ribulose 5-phosphate + CO2 + NADH + H+ (R10221, EC 1.1.1.343). Catalysed by 6-phosphogluconate dehydrogenase: TBMG_02150, TBMG_02860.
4. D-Ribulose 5-phosphate <=> D-Xylulose 5-phosphate (R01529, EC 5.1.3.1). Catalysed by ribulose-phosphate 3-epimerase: TBMG_02572.
5. From the product of step 3: D-Ribulose 5-phosphate <=> D-Ribose 5-phosphate. D-Ribose 5-phosphate <=> D-Ribulose 5-phosphate (R01056, EC 5.3.1.6). Catalysed by ribose 5-phosphate isomerase B: TBMG_01508.
6. D-Ribose 5-phosphate + D-Xylulose 5-phosphate <=> Sedoheptulose 7-phosphate + D-Glyceraldehyde 3-phosphate. Sedoheptulose 7-phosphate + D-Glyceraldehyde 3-phosphate <=> D-Ribose 5-phosphate + D-Xylulose 5-phosphate (R01641, EC 2.2.1.1). Catalysed by transketolase: TBMG_02532.
7. Sedoheptulose 7-phosphate + D-Glyceraldehyde 3-phosphate <=> D-Erythrose 4-phosphate + D-Fructose 6-phosphate (R08575, EC 2.2.1.2). Catalysed by transaldolase: TBMG_02533.
8. D-Erythrose 4-phosphate + D-Xylulose 5-phosphate <=> D-Fructose 6-phosphate + D-Glyceraldehyde 3-phosphate. D-Fructose 6-phosphate + D-Glyceraldehyde 3-phosphate <=> D-Erythrose 4-phosphate + D-Xylulose 5-phosphate (R01067, EC 2.2.1.1). Catalysed by transketolase: TBMG_02532.
9. D-Fructose 6-phosphate <=> alpha-D-Glucose 6-phosphate. alpha-D-Glucose 6-phosphate <=> D-Fructose 6-phosphate (R13199, EC 5.3.1.9). Catalysed by glucose-6-phosphate isomerase: TBMG_03043.
10. alpha-D-Glucose 6-phosphate <=> beta-D-Glucose 6-phosphate (R02739, EC 5.3.1.9). Catalysed by glucose-6-phosphate isomerase: TBMG_03043.

Reaction sequence 2:
1. alpha-D-Glucose => alpha-D-Glucose 6-phosphate. ATP + alpha-D-Glucose <=> ADP + alpha-D-Glucose 6-phosphate (R01786, EC 2.7.1.2). Catalysed by glucokinase: TBMG_00661. Alternatively: Polyphosphate + alpha-D-Glucose <=> Polyphosphate + alpha-D-Glucose 6-phosphate (R02189, EC 2.7.1.63). Catalysed by polyphosphate glucokinase: TBMG_01271.
2. alpha-D-Glucose 6-phosphate <=> D-Fructose 6-phosphate. Reaction R13199 (TBMG_03043), as in step 9 of reaction sequence 1.
3. D-Fructose 6-phosphate => D-Fructose 1,6-bisphosphate. ATP + D-Fructose 6-phosphate <=> ADP + D-Fructose 1,6-bisphosphate (R00756, EC 2.7.1.11). Catalysed by 6-phosphofructokinase 2: TBMG_01952; ATP-dependent phosphofructokinase / diphosphate-dependent phosphofructokinase: TBMG_00960.
4. D-Fructose 1,6-bisphosphate <=> Glycerone phosphate + D-Glyceraldehyde 3-phosphate (R01068, EC 4.1.2.13). Catalysed by fructose-bisphosphate aldolase, class II: TBMG_00367.
5. Glycerone phosphate <=> D-Glyceraldehyde 3-phosphate. D-Glyceraldehyde 3-phosphate <=> Glycerone phosphate (R01015, EC 5.3.1.1). Catalysed by triosephosphate isomerase (TIM): TBMG_02544.
6. D-Glyceraldehyde 3-phosphate <=> 3-Phospho-D-glyceroyl phosphate. D-Glyceraldehyde 3-phosphate + Orthophosphate + NAD+ <=> 3-Phospho-D-glyceroyl phosphate + NADH + H+ (R01061, EC 1.2.1.12). Catalysed by glyceraldehyde 3-phosphate dehydrogenase (phosphorylating): TBMG_02546.
7. 3-Phospho-D-glyceroyl phosphate <=> 3-Phospho-D-glycerate. ATP + 3-Phospho-D-glycerate <=> ADP + 3-Phospho-D-glyceroyl phosphate (R01512, EC 2.7.2.3). Catalysed by phosphoglycerate kinase: TBMG_02545.
8. 3-Phospho-D-glycerate <=> 2-Phospho-D-glycerate. 2-Phospho-D-glycerate <=> 3-Phospho-D-glycerate (R01518, EC 5.4.2.11). Catalysed by 2,3-bisphosphoglycerate-dependent phosphoglycerate mutase: TBMG_00492.
9. 2-Phospho-D-glycerate <=> Phosphoenolpyruvate. 2-Phospho-D-glycerate <=> Phosphoenolpyruvate + H2O (R00658, EC 4.2.1.11). Catalysed by enolase 1/2/3: TBMG_02964.
10. Phosphoenolpyruvate => Pyruvate. ATP + Pyruvate <=> ADP + Phosphoenolpyruvate (R00200, EC 2.7.1.40). Catalysed by pyruvate kinase: TBMG_02377.

Reaction sequence 3:
1. Acetyl-CoA + Oxaloacetate <=> Citrate. Citrate + CoA <=> Acetyl-CoA + H2O + Oxaloacetate (R00351, EC 2.3.3.1, 2.3.3.5). Catalysed by citrate synthase: TBMG_02851, TBMG_03092, TBMG_03099.
2. Citrate => Isocitrate. Citrate <=> cis-Aconitate + H2O (R01325, EC 4.2.1.3). Catalysed by aconitate hydratase: TBMG_02506. Then: Isocitrate <=> cis-Aconitate + H2O (R01900, EC 4.2.1.3). Catalysed by aconitate hydratase: TBMG_02506. Alternatively: Citrate <=> Isocitrate (R01324, EC 4.2.1.3). Catalysed by aconitate hydratase: TBMG_02506.
3. Isocitrate => 2-Oxoglutarate. Isocitrate + NADP+ <=> Oxalosuccinate + NADPH + H+ (R01899, EC 1.1.1.42). Catalysed by isocitrate dehydrogenase: TBMG_00066, TBMG_03388. Then: Oxalosuccinate <=> 2-Oxoglutarate + CO2 (R00268, EC 1.1.1.42). Catalysed by isocitrate dehydrogenase: TBMG_00066, TBMG_03388. Alternatively: Isocitrate + NADP+ <=> 2-Oxoglutarate + CO2 + NADPH + H+ (R00267, EC 1.1.1.42). Catalysed by isocitrate dehydrogenase: TBMG_00066, TBMG_03388.
4. 2-Oxoglutarate + Enzyme N6-(lipoyl)lysine => [Dihydrolipoyllysine-residue succinyltransferase] S-succinyldihydrolipoyllysine. 2-Oxoglutarate + Thiamin diphosphate <=> 3-Carboxy-1-hydroxypropyl-ThPP + CO2 (R00621, EC 1.2.4.2). Catalysed by multifunctional 2-oxoglutarate metabolism enzyme: TBMG_02733. Then: 3-Carboxy-1-hydroxypropyl-ThPP + Enzyme N6-(lipoyl)lysine <=> [Dihydrolipoyllysine-residue succinyltransferase] S-succinyldihydrolipoyllysine + Thiamin diphosphate (R03316, EC 1.2.4.2). Catalysed by multifunctional 2-oxoglutarate metabolism enzyme: TBMG_02733. Alternatively: 2-Oxoglutarate + Enzyme N6-(lipoyl)lysine <=> [Dihydrolipoyllysine-residue succinyltransferase] S-succinyldihydrolipoyllysine + CO2 (R01700, EC 1.2.4.2). Catalysed by multifunctional 2-oxoglutarate metabolism enzyme: TBMG_02733.
5. [Dihydrolipoyllysine-residue succinyltransferase] S-succinyldihydrolipoyllysine => Succinyl-CoA + Enzyme N6-(dihydrolipoyl)lysine. Succinyl-CoA + Enzyme N6-(dihydrolipoyl)lysine <=> CoA + [Dihydrolipoyllysine-residue succinyltransferase] S-succinyldihydrolipoyllysine (R02570, EC 2.3.1.61). Catalysed by multifunctional 2-oxoglutarate metabolism enzyme: TBMG_02733.
6. Enzyme N6-(dihydrolipoyl)lysine => Enzyme N6-(lipoyl)lysine. Enzyme N6-(dihydrolipoyl)lysine + NAD+ <=> Enzyme N6-(lipoyl)lysine + NADH + H+ (R07618, EC 1.8.1.4). Catalysed by dihydrolipoyl dehydrogenase: TBMG_00464.
Alternative to steps 4-5: 2-Oxoglutarate <=> Succinyl-CoA. 2 Reduced ferredoxin + Succinyl-CoA + CO2 + 2 H+ <=> 2 Oxidized ferredoxin + 2-Oxoglutarate + CoA (R01197, EC 1.2.7.11, 1.2.7.3). Catalysed by 2-oxoglutarate/2-oxoacid ferredoxin oxidoreductase subunit alpha: TBMG_01518; 2-oxoglutarate/2-oxoacid ferredoxin oxidoreductase subunit beta: TBMG_01519.
7. Succinyl-CoA <=> Succinate. ATP + Succinate + CoA <=> ADP + Orthophosphate + Succinyl-CoA (R00405, EC 6.2.1.5). Catalysed by succinyl-CoA synthetase alpha subunit: TBMG_04091; succinyl-CoA synthetase beta subunit: TBMG_03037.
8. Succinate <=> Fumarate. Quinone + Succinate <=> Hydroquinone + Fumarate (R02164, EC 1.3.5.1). Catalysed by succinate dehydrogenase flavoprotein subunit: TBMG_00250, TBMG_03367; succinate dehydrogenase iron-sulfur subunit: TBMG_00249, TBMG_03368; succinate dehydrogenase cytochrome b subunit: TBMG_03365; succinate dehydrogenase membrane anchor subunit: TBMG_03366; succinate dehydrogenase flavoprotein subunit: TBMG_02426; succinate dehydrogenase iron-sulfur subunit: TBMG_02425; succinate dehydrogenase subunit C: TBMG_02424; succinate dehydrogenase subunit D: TBMG_02423.
9. Fumarate <=> (S)-Malate. (S)-Malate <=> Fumarate + H2O (R01082, EC 4.2.1.2). Catalysed by fumarate hydratase, class II: TBMG_02886.
10. (S)-Malate => Oxaloacetate. (S)-Malate + NAD+ <=> Oxaloacetate + NADH + H+ (R00342, EC 1.1.1.37). Catalysed by malate dehydrogenase: TBMG_02741. Alternatively: (S)-Malate + Quinone <=> Oxaloacetate + Hydroquinone (R00361, EC 1.1.5.4). Catalysed by malate dehydrogenase (quinone): TBMG_01120.

Reaction sequence 4 (genes listed for only part of it):
1. Oxaloacetate + Propanoyl-CoA <=> 2-Methylcitrate. 2-Methylcitrate + CoA <=> Propanoyl-CoA + Oxaloacetate + H2O (R00931, EC 2.3.3.5). Catalysed by 2-methylcitrate synthase: TBMG_02851.
2. 2-Methylcitrate => 2-Methyl-trans-aconitate. Reaction R11263. No gene is listed for this step.
3. 2-Methyl-trans-aconitate => (Z)-But-2-ene-1,2,3-tricarboxylate. Reaction R11264. No gene is listed for this step.
Alternative to steps 2-3: 2-Methylcitrate => (Z)-But-2-ene-1,2,3-tricarboxylate. 2-Methylcitrate <=> (Z)-But-2-ene-1,2,3-tricarboxylate + H2O (R04424, EC 4.2.1.79). Catalysed by 2-methylcitrate dehydratase: TBMG_02852.
4. (Z)-But-2-ene-1,2,3-tricarboxylate <=> (2S,3R)-3-Hydroxybutane-1,2,3-tricarboxylate. (2S,3R)-3-Hydroxybutane-1,2,3-tricarboxylate <=> (Z)-But-2-ene-1,2,3-tricarboxylate + H2O (R04425, EC 4.2.1.99). Catalysed by aconitate hydratase A / 2-methylisocitrate dehydratase: TBMG_02506.
5. (2S,3R)-3-Hydroxybutane-1,2,3-tricarboxylate <=> Succinate. (2S,3R)-3-Hydroxybutane-1,2,3-tricarboxylate <=> Pyruvate + Succinate (R00409, EC 4.1.3.30). Catalysed by isocitrate/methylisocitrate lyase: TBMG_00469, TBMG_02076, TBMG_02077.
6. Succinate <=> Fumarate. Reaction R02164 (TBMG_00250, TBMG_03367, TBMG_00249, TBMG_03368, TBMG_03365, TBMG_03366, TBMG_02426, TBMG_02425, TBMG_02424, TBMG_02423), as in step 8 of reaction sequence 3.
7. Fumarate <=> (S)-Malate. Reaction R01082 (TBMG_02886), as in step 9 of reaction sequence 3.
8. (S)-Malate => Oxaloacetate. Reaction R00342 (TBMG_02741), as in step 10 of reaction sequence 3. Alternatively: Reaction R00361 (TBMG_01120), as in step 10 of reaction sequence 3.

Reaction sequence 5:
1. Acetyl-CoA + Oxaloacetate <=> Citrate. Reaction R00351 (TBMG_02851, TBMG_03092, TBMG_03099), as in step 1 of reaction sequence 3.
2. Citrate => cis-Aconitate. Reaction R01325 (TBMG_02506), as in step 2 of reaction sequence 3.
3. cis-Aconitate => Isocitrate. Reaction R01900 (TBMG_02506), as in step 2 of reaction sequence 3.
4. Isocitrate => Glyoxylate. Isocitrate <=> Succinate + Glyoxylate (R00479, EC 4.1.3.1). Catalysed by isocitrate/methylisocitrate lyase: TBMG_00469, TBMG_02076, TBMG_02077.
5. Acetyl-CoA + Glyoxylate <=> (S)-Malate. (S)-Malate + CoA <=> Acetyl-CoA + H2O + Glyoxylate (R00472, EC 2.3.3.9). Catalysed by malate synthase: TBMG_02157.
6. (S)-Malate <=> Oxaloacetate. Reaction R00342 (TBMG_02741), as in step 10 of reaction sequence 3.

Reaction sequence 6:
1. Glycine + Lipoylprotein <=> [Protein]-S8-aminomethyldihydrolipoyllysine + CO2 (R03425, EC 1.4.4.2). Catalysed by glycine cleavage system P protein (glycine dehydrogenase): TBMG_02162.
2. [Protein]-S8-aminomethyldihydrolipoyllysine + Tetrahydrofolate <=> Dihydrolipoylprotein + 5,10-Methylenetetrahydrofolate + Ammonia (R04125, EC 2.1.2.10). Catalysed by glycine cleavage system T protein (aminomethyltransferase): TBMG_01770.
3. Dihydrolipoylprotein => Lipoylprotein. Dihydrolipoylprotein + NAD+ <=> Lipoylprotein + NADH + H+ (R03815, EC 1.8.1.4). Catalysed by dihydrolipoyl dehydrogenase: TBMG_00464.
4. From the substrate of step 2: Glycine + Tetrahydrofolate => Ammonia + 5,10-Methylenetetrahydrofolate. Glycine + Tetrahydrofolate + NAD+ <=> 5,10-Methylenetetrahydrofolate + Ammonia + CO2 + NADH + H+ (R01221, EC 1.4.1.27). Catalysed by glycine cleavage system P protein (glycine dehydrogenase): TBMG_02162; dihydrolipoyl dehydrogenase: TBMG_00464; glycine cleavage system T protein (aminomethyltransferase): TBMG_01770; glycine cleavage system H protein: TBMG_02167.

Reaction sequence 7:
1. 3-Phospho-D-glycerate => 3-Phosphonooxypyruvate. 3-Phospho-D-glycerate + NAD+ <=> 3-Phosphonooxypyruvate + NADH + H+ (R01513, EC 1.1.1.95). Catalysed by D-3-phosphoglycerate dehydrogenase / 2-oxoglutarate reductase: TBMG_00742, TBMG_00974.
2. 3-Phosphonooxypyruvate => O-Phospho-L-serine. O-Phospho-L-serine + 2-Oxoglutarate <=> 3-Phosphonooxypyruvate + L-Glutamate (R04173, EC 2.6.1.52). Catalysed by phosphoserine aminotransferase: TBMG_03106.
3. O-Phospho-L-serine => L-Serine. O-Phospho-L-serine + H2O <=> L-Serine + Orthophosphate (R00582, EC 3.1.3.3). Catalysed by phosphoserine phosphatase: TBMG_00927.

Reaction sequence 8:
1. Propanoyl-CoA => (S)-Methylmalonyl-CoA. ATP + Propanoyl-CoA + HCO3- <=> ADP + Orthophosphate + (S)-Methylmalonyl-CoA (R01859, EC 6.4.1.3). Catalysed by acetyl-CoA/propionyl-CoA/long-chain acyl-CoA carboxylase, biotin carboxylase, biotin carboxyl carrier protein: TBMG_03333; acetyl-CoA/propionyl-CoA carboxylase carboxyl transferase subunit: TBMG_01733; propionyl-CoA/long-chain acyl-CoA carboxylase carboxyl transferase subunit: TBMG_03328; acyl-CoA carboxylase epsilon subunit: TBMG_03329.
2. (S)-Methylmalonyl-CoA => (R)-Methylmalonyl-CoA. (R)-Methylmalonyl-CoA <=> (S)-Methylmalonyl-CoA (R02765, EC 5.1.99.1). Catalysed by methylmalonyl-CoA/ethylmalonyl-CoA epimerase: TBMG_02657.
3. (R)-Methylmalonyl-CoA <=> Succinyl-CoA (R00833, EC 5.4.99.2). Catalysed by methylmalonyl-CoA mutase: TBMG_02487, TBMG_02488.

Reaction sequence 9:
1. L-Serine => O-Acetyl-L-serine. L-Serine + Acetyl-CoA <=> O-Acetyl-L-serine + CoA (R00586, EC 2.3.1.30). Catalysed by serine O-acetyltransferase: TBMG_01643.
2. O-Acetyl-L-serine + Hydrogen sulfide => L-Cysteine. O-Acetyl-L-serine + Hydrogen sulfide <=> L-Cysteine + Acetate (R00897, EC 2.5.1.47). Catalysed by cysteine synthase: TBMG_01644, TBMG_03726.

Reaction sequence 10:
1. Acetyl-CoA <=> Acetyl phosphate. Acetyl-CoA + Orthophosphate <=> CoA + Acetyl phosphate (R00230, EC 2.3.1.8). Catalysed by phosphate acetyltransferase: TBMG_00409.
2. Acetyl phosphate <=> Acetate. ATP + Acetate <=> ADP + Acetyl phosphate (R00315, EC 2.7.2.1). Catalysed by acetate kinase: TBMG_00410.

Reaction sequence 11 (genes listed for only part of it):
1. CO2 + D-Ribulose 1,5-bisphosphate => 3-Phospho-D-glycerate. Reaction R00024. No gene is listed for this step.
2. 3-Phospho-D-glycerate <=> 3-Phospho-D-glyceroyl phosphate. Reaction R01512 (TBMG_02545), as in step 7 of reaction sequence 2.
3. 3-Phospho-D-glyceroyl phosphate <=> D-Glyceraldehyde 3-phosphate. Reaction R01061 (TBMG_02546), as in step 6 of reaction sequence 2.
4. D-Glyceraldehyde 3-phosphate <=> Glycerone phosphate. Reaction R01015 (TBMG_02544), as in step 5 of reaction sequence 2.
5. D-Glyceraldehyde 3-phosphate + Glycerone phosphate <=> D-Fructose 1,6-bisphosphate. Reaction R01068 (TBMG_00367), as in step 4 of reaction sequence 2.
6. D-Fructose 1,6-bisphosphate => D-Fructose 6-phosphate. D-Fructose 1,6-bisphosphate + H2O <=> D-Fructose 6-phosphate + Orthophosphate (R00762, EC 3.1.3.11). Catalysed by fructose-1,6-bisphosphatase II: TBMG_02885.
7. D-Fructose 6-phosphate + D-Glyceraldehyde 3-phosphate <=> D-Erythrose 4-phosphate + D-Xylulose 5-phosphate. Reaction R01067 (TBMG_02532), as in step 8 of reaction sequence 1.
8. D-Erythrose 4-phosphate + Glycerone phosphate => Sedoheptulose 1,7-bisphosphate. Sedoheptulose 1,7-bisphosphate <=> Glycerone phosphate + D-Erythrose 4-phosphate (R01829, EC 4.1.2.13). Catalysed by fructose-bisphosphate aldolase, class II: TBMG_00367.
9. From the product of step 7: D-Erythrose 4-phosphate + D-Fructose 6-phosphate <=> Sedoheptulose 7-phosphate + D-Glyceraldehyde 3-phosphate. Reaction R08575 (TBMG_02533), as in step 7 of reaction sequence 1.
10. From the product of step 8: Sedoheptulose 1,7-bisphosphate => Sedoheptulose 7-phosphate. Reaction R01845. No gene is listed for this step.
11. Sedoheptulose 7-phosphate + D-Glyceraldehyde 3-phosphate <=> D-Ribose 5-phosphate + D-Xylulose 5-phosphate. Reaction R01641 (TBMG_02532), as in step 6 of reaction sequence 1.
12. D-Ribose 5-phosphate <=> D-Ribulose 5-phosphate. Reaction R01056 (TBMG_01508), as in step 5 of reaction sequence 1.
13. From the product of step 11: D-Xylulose 5-phosphate <=> D-Ribulose 5-phosphate. Reaction R01529 (TBMG_02572), as in step 4 of reaction sequence 1.
14. D-Ribulose 5-phosphate => D-Ribulose 1,5-bisphosphate. Reaction R01523. No gene is listed for this step.

Reaction sequence 12 (genes listed for only part of it):
1. Acetyl-CoA <=> Pyruvate. 2 Reduced ferredoxin + Acetyl-CoA + CO2 + 2 H+ <=> 2 Oxidized ferredoxin + Pyruvate + CoA (R01196, EC 1.2.7.11). Catalysed by 2-oxoglutarate/2-oxoacid ferredoxin oxidoreductase subunit alpha: TBMG_01518; 2-oxoglutarate/2-oxoacid ferredoxin oxidoreductase subunit beta: TBMG_01519.
2. Pyruvate => Phosphoenolpyruvate. ATP + Pyruvate + Orthophosphate <=> AMP + Phosphoenolpyruvate + Diphosphate (R00206, EC 2.7.9.1). Catalysed by pyruvate, orthophosphate dikinase: TBMG_02855.
3. Phosphoenolpyruvate => Oxaloacetate. Reaction R00345. No gene is listed for this step.
Alternative to steps 2-3: Pyruvate => Oxaloacetate. ATP + Pyruvate + HCO3- <=> ADP + Orthophosphate + Oxaloacetate (R00344, EC 6.4.1.1). Catalysed by pyruvate carboxylase: TBMG_01003.
4. Oxaloacetate <=> (S)-Malate. Reaction R00342 (TBMG_02741), as in step 10 of reaction sequence 3.
5. (S)-Malate <=> Fumarate. Reaction R01082 (TBMG_02886), as in step 9 of reaction sequence 3.
6. Fumarate <=> Succinate. Reaction R02164 (TBMG_00250, TBMG_03367, TBMG_00249, TBMG_03368, TBMG_03365, TBMG_03366, TBMG_02426, TBMG_02425, TBMG_02424, TBMG_02423), as in step 8 of reaction sequence 3.
7. Succinate <=> Succinyl-CoA. Reaction R00405 (TBMG_04091, TBMG_03037), as in step 7 of reaction sequence 3.
8. Succinyl-CoA <=> 2-Oxoglutarate. Reaction R01197 (TBMG_01518, TBMG_01519), as in the alternative to steps 4-5 of reaction sequence 3.
9. 2-Oxoglutarate <=> Isocitrate. Reaction R00267 (TBMG_00066, TBMG_03388), as in step 3 of reaction sequence 3.
10. Isocitrate => cis-Aconitate. Reaction R01900 (TBMG_02506), as in step 2 of reaction sequence 3.
11. cis-Aconitate => Citrate. Reaction R01325 (TBMG_02506), as in step 2 of reaction sequence 3.
12. Citrate => (3S)-Citryl-CoA. Reaction R01322. No gene is listed for this step.
13. (3S)-Citryl-CoA => Oxaloacetate + Acetyl-CoA. Reaction R00354. No gene is listed for this step.

Further reactions:
Acetyl-CoA => Malonyl-CoA. ATP + Acetyl-CoA + HCO3- <=> ADP + Orthophosphate + Malonyl-CoA (R00742, EC 6.4.1.2). Catalysed by acetyl-CoA carboxylase biotin carboxyl carrier protein: TBMG_03266; acetyl-CoA/propionyl-CoA/long-chain acyl-CoA carboxylase, biotin carboxylase, biotin carboxyl carrier protein: TBMG_03333; acetyl-CoA/propionyl-CoA carboxylase carboxyl transferase subunit: TBMG_01733.
3-Hydroxypropionyl-CoA => Propenoyl-CoA. 3-Hydroxypropionyl-CoA <=> Propenoyl-CoA + H2O (R03045, EC 4.2.1.17). Catalysed by 3-hydroxyacyl-CoA dehydrogenase / enoyl-CoA hydratase / 3-hydroxybutyryl-CoA epimerase: TBMG_03130.
Crotonoyl-CoA <=> (S)-3-Hydroxybutanoyl-CoA. (S)-3-Hydroxybutanoyl-CoA <=> Crotonoyl-CoA + H2O (R03026, EC 4.2.1.17). Catalysed by 3-hydroxyacyl-CoA dehydrogenase / enoyl-CoA hydratase / 3-hydroxybutyryl-CoA epimerase: TBMG_03130.
(S)-3-Hydroxybutanoyl-CoA <=> Acetoacetyl-CoA. (S)-3-Hydroxybutanoyl-CoA + NAD+ <=> Acetoacetyl-CoA + NADH + H+ (R01975, EC 1.1.1.35). Catalysed by 3-hydroxyacyl-CoA dehydrogenase / enoyl-CoA hydratase / 3-hydroxybutyryl-CoA epimerase: TBMG_03130.
Acetoacetyl-CoA <=> Acetyl-CoA. 2 Acetyl-CoA <=> CoA + Acetoacetyl-CoA (R00238, EC 2.3.1.16, 2.3.1.9). Catalysed by acetyl-CoA C-acetyltransferase: TBMG_00245, TBMG_02127, TBMG_02656, TBMG_02913, TBMG_03075, TBMG_03131, TBMG_03562, TBMG_03585, TBMG_03595.
(2S)-Ethylmalonyl-CoA <=> (2R)-Ethylmalonyl-CoA (R09979, EC 5.1.99.1). Catalysed by methylmalonyl-CoA/ethylmalonyl-CoA epimerase: TBMG_02657.
Glycine => L-Serine. 5,10-Methylenetetrahydrofolate + Glycine + H2O <=> Tetrahydrofolate + L-Serine (R00945, EC 2.1.2.1). Catalysed by glycine hydroxymethyltransferase: TBMG_00070, TBMG_02891.
(S)-Malate <=> Pyruvate. (S)-Malate + NAD+ <=> Pyruvate + CO2 + NADH + H+ (R00214, EC 1.1.1.38). Catalysed by malate dehydrogenase (oxaloacetate-decarboxylating): TBMG_01646.
Acetate => Acetyl-CoA. ATP + Acetate + CoA <=> AMP + Diphosphate + Acetyl-CoA (R00235, EC 6.2.1.1). Catalysed by acetyl-CoA synthetase: TBMG_03709.
10-Formyltetrahydrofolate => 5,10-Methenyltetrahydrofolate. 5,10-Methenyltetrahydrofolate + H2O <=> 10-Formyltetrahydrofolate + H+ (R01655, EC 3.5.4.9). Catalysed by methylenetetrahydrofolate dehydrogenase (NADP+) / methenyltetrahydrofolate cyclohydrolase: TBMG_03407.
5,10-Methenyltetrahydrofolate => 5,10-Methylenetetrahydrofolate. 5,10-Methylenetetrahydrofolate + NADP+ <=> 5,10-Methenyltetrahydrofolate + NADPH (R01220, EC 1.5.1.5). Catalysed by methylenetetrahydrofolate dehydrogenase (NADP+) / methenyltetrahydrofolate cyclohydrolase: TBMG_03407.
3-Oxopropanoate => Acetyl-CoA. 3-Oxopropanoate + CoA + NAD+ <=> Acetyl-CoA + CO2 + NADH + H+ (R00705, EC 1.2.1.18, 1.2.1.27). Catalysed by malonate-semialdehyde dehydrogenase (acetylating) / methylmalonate-semialdehyde dehydrogenase: TBMG_00767.
3-Oxopropanoate => Acetyl-CoA. 3-Oxopropanoate + CoA + NADP+ <=> Acetyl-CoA + CO2 + NADPH + H+ (R00706, EC 1.2.1.18). Catalysed by malonate-semialdehyde dehydrogenase (acetylating) / methylmalonate-semialdehyde dehydrogenase: TBMG_00767.
D-Ribose 5-phosphate <=> 5-Phospho-alpha-D-ribose 1-diphosphate. ATP + D-Ribose 5-phosphate <=> AMP + 5-Phospho-alpha-D-ribose 1-diphosphate (R01049, EC 2.7.6.1). Catalysed by ribose-phosphate pyrophosphokinase: TBMG_02970.
Pyruvate => Acetyl-CoA. Pyruvate + CoA + NAD+ <=> Acetyl-CoA + CO2 + NADH + H+ (R00209, EC 1.2.1.104). Catalysed by pyruvate dehydrogenase E1 component: TBMG_01739; dihydrolipoyl dehydrogenase: TBMG_00464; pyruvate dehydrogenase E2 component (dihydrolipoyllysine-residue acetyltransferase): TBMG_01766.
(S)-3-Hydroxybutanoyl-CoA <=> Acetoacetyl-CoA. (S)-3-Hydroxybutanoyl-CoA + NADP+ <=> Acetoacetyl-CoA + NADPH + H+ (R01976, EC 1.1.1.157). Catalysed by 3-hydroxybutyryl-CoA dehydrogenase: TBMG_00470, TBMG_02280.
2-Oxoglutarate => Succinyl-CoA. 2-Oxoglutarate + CoA + NAD+ <=> Succinyl-CoA + CO2 + NADH + H+ (R08549, EC 1.2.1.105). Catalysed by dihydrolipoyl dehydrogenase: TBMG_00464; multifunctional 2-oxoglutarate metabolism enzyme: TBMG_02733.
alpha-D-Glucose 6-phosphate <=> beta-D-Fructose 6-phosphate (R02740, EC 5.3.1.9). Catalysed by glucose-6-phosphate isomerase: TBMG_03043.
L-Serine => Ammonia + Pyruvate. L-Serine <=> Pyruvate + Ammonia (R00220, EC 4.3.1.17, 4.3.1.19). Catalysed by L-serine dehydratase: TBMG_00069; threonine dehydratase: TBMG_02419.
Formaldehyde => Formate. S-(Hydroxymethyl)glutathione + NAD+ <=> S-Formylglutathione + NADH + H+ (R06983, EC 1.1.1.284). Catalysed by S-(hydroxymethyl)glutathione dehydrogenase / alcohol dehydrogenase: TBMG_00776.

This pathway is Carbon metabolism - Mycobacterium tuberculosis KZN 1435.
KEGG pathway mtb01200
Class: Pathway map

Modules complete in this genome:
Serine biosynthesis, glycerate-3P => serine (M00020)
Cysteine biosynthesis, serine => cysteine (M00021)
Citrate cycle, first carbon oxidation, oxaloacetate => 2-oxoglutarate (M00010)
Citrate cycle, second carbon oxidation, 2-oxoglutarate => oxaloacetate (M00011)
Glyoxylate cycle (M00012)
Glycolysis, core module involving three-carbon compounds (M00002)
Pentose phosphate pathway (Pentose phosphate cycle) (M00004)
PRPP biosynthesis, ribose-5P => PRPP (M00005)
Pentose phosphate pathway, oxidative phase, glucose-6P => ribulose-5P (M00006)
Glycolysis (Embden-Meyerhof pathway), glucose => pyruvate (M00001)
Pentose phosphate pathway, non-oxidative phase, fructose-6P => ribose-5P (M00007)
Citrate cycle (TCA cycle, Krebs cycle) (M00009)
Propanoyl-CoA metabolism, propanoyl-CoA => succinyl-CoA (M00741)
Glycine cleavage system (M00621)
Phosphate acetyltransferase-acetate kinase pathway, acetyl-CoA => acetate (M00579)
Pyruvate oxidation, pyruvate => acetyl-CoA (M00307)
Methylcitrate cycle (M00982)
